Pathway: Metabolic pathways - Onthophagus taurus (bull-headed dung beetle) (part 4 of 9)
KEGG pathway otu01100
Organism: Onthophagus taurus (bull-headed dung beetle) (Eukaryotes > Animals > Insects > Coleoptera)
Genes are placed on KEGG's reference pathway by orthology. The organism may not use every step.

[Photorespiration (module M00532, partly present)]
  Alternative to step 5: Glyoxylate <=> Glycine. L-Alanine + Glyoxylate <=> Pyruvate + Glycine (R00369, EC 2.6.1.44). Catalysed by alanine-glyoxylate transaminase / (R)-3-amino-2-methylpropionate-pyruvate transaminase: 111421259; alanine-glyoxylate transaminase / serine-glyoxylate transaminase / serine-pyruvate transaminase: 111427147.
6) Glycine <=> L-Serine. Reaction R00945 (Shmt), as in step 1 of module M00141.
7) L-Serine + Glyoxylate <=> Hydroxypyruvate + Glycine (R00588, EC 2.6.1.45). Catalysed by alanine-glyoxylate transaminase / serine-glyoxylate transaminase / serine-pyruvate transaminase: 111427147.
8) Hydroxypyruvate <=> D-Glycerate. D-Glycerate + NAD+ <=> Hydroxypyruvate + NADH + H+ (R01388, EC 1.1.1.81). Catalysed by glyoxylate/hydroxypyruvate reductase: 111413587. Alternatively: D-Glycerate + NADP+ <=> Hydroxypyruvate + NADPH + H+ (R01392, EC 1.1.1.79, 1.1.1.81). Catalysed by glyoxylate/hydroxypyruvate reductase: 111413587.
9) D-Glycerate <=> 3-Phospho-D-glycerate. Reaction R01514. No gene is listed for this step.
10) From the product of step 7: Glycine <=> Ammonia. Reaction R01221 (111421105, 111429238, 111419285, ppl), as in step 4 of module M00621.

[Tetrahydrofolate biosynthesis, GTP => THF (module M00126, partly present)]
1) GTP <=> Formamidopyrimidine nucleoside triphosphate. Reaction R00428 (111414554, 111414558), as in step 1 of module M00842.
2) Formamidopyrimidine nucleoside triphosphate <=> 2,5-Diaminopyrimidine nucleoside triphosphate. Reaction R05046 (111414554, 111414558), as in step 2 of module M00842.
3) 2,5-Diaminopyrimidine nucleoside triphosphate <=> 2,5-Diamino-6-(5'-triphosphoryl-3',4'-trihydroxy-2'-oxopentyl)-amino-4-oxopyrimidine. Reaction R05048 (111414554, 111414558), as in step 3 of module M00842.
4) 2,5-Diamino-6-(5'-triphosphoryl-3',4'-trihydroxy-2'-oxopentyl)-amino-4-oxopyrimidine <=> 7,8-Dihydroneopterin 3'-triphosphate. Reaction R04639 (111414554, 111414558), as in step 4 of module M00842.
5) 7,8-Dihydroneopterin 3'-triphosphate <=> Dihydroneopterin phosphate. Reaction R04638. No gene is listed for this step.
6) Dihydroneopterin phosphate <=> 7,8-Dihydroneopterin. Reaction R04621. No gene is listed for this step.
  Alternative to steps 5-6: 7,8-Dihydroneopterin 3'-triphosphate <=> 7,8-Dihydroneopterin. 7,8-Dihydroneopterin 3'-triphosphate + 3 H2O <=> 7,8-Dihydroneopterin + 3 Orthophosphate (R04620, EC 3.1.3.1). Catalysed by alkaline phosphatase: 111414252, 111421196, 111423963, 111426194, 111426197.
7) 7,8-Dihydroneopterin <=> 6-(Hydroxymethyl)-7,8-dihydropterin. Reaction R03504. No gene is listed for this step.
8) 6-(Hydroxymethyl)-7,8-dihydropterin <=> 6-Hydroxymethyl-7,8-dihydropterin diphosphate. Reaction R03503. No gene is listed for this step.
9) From the product of step 7: 6-(Hydroxymethyl)-7,8-dihydropterin <=> Dihydropteroate. Reaction R03066. No gene is listed for this step.
10) From the product of step 8: 6-Hydroxymethyl-7,8-dihydropterin diphosphate <=> Dihydropteroate. Reaction R03067. No gene is listed for this step.
11) Dihydropteroate <=> Dihydrofolate. ATP + Dihydropteroate + L-Glutamate <=> ADP + Orthophosphate + Dihydrofolate (R02237, EC 6.3.2.17). Catalysed by folylpolyglutamate synthase: Fpgs1 (111413342).
12) Dihydrofolate <=> Tetrahydrofolate. Tetrahydrofolate + NAD+ <=> Dihydrofolate + NADH + H+ (R00936, EC 1.5.1.3). Catalysed by dihydrofolate reductase: Dhfr (111418774). Alternatively: Tetrahydrofolate + NADP+ <=> Dihydrofolate + NADPH + H+ (R00939, EC 1.5.1.3). Catalysed by dihydrofolate reductase: Dhfr.

[Methionine salvage pathway (module M00034, partly present)]
1) L-Methionine <=> S-Adenosyl-L-methionine. Reaction R00177 (Sam-S), as in step 1 of module M00035.
2) S-Adenosyl-L-methionine <=> S-Adenosylmethioninamine. S-Adenosyl-L-methionine + H+ <=> S-Adenosylmethioninamine + CO2 (R00178, EC 4.1.1.50). Catalysed by S-adenosylmethionine decarboxylase: SamDC (111426473).
3) S-Adenosylmethioninamine <=> 5'-Methylthioadenosine. S-Adenosylmethioninamine + Putrescine <=> 5'-Methylthioadenosine + Spermidine (R01920, EC 2.5.1.16). Catalysed by spermidine synthase: SpdS (111424325).
4) 5'-Methylthioadenosine <=> 5-Methylthio-D-ribose. Reaction R01401. No gene is listed for this step.
5) 5-Methylthio-D-ribose <=> S-Methyl-5-thio-D-ribose 1-phosphate. Reaction R04143. No gene is listed for this step.
  Alternative to steps 4-5: 5'-Methylthioadenosine <=> S-Methyl-5-thio-D-ribose 1-phosphate. 5'-Methylthioadenosine + Orthophosphate <=> Adenine + S-Methyl-5-thio-D-ribose 1-phosphate (R01402, EC 2.4.2.28). Catalysed by 5'-methylthioadenosine phosphorylase: 111417872, Mtap (111421382).
6) S-Methyl-5-thio-D-ribose 1-phosphate <=> S-Methyl-5-thio-D-ribulose 1-phosphate (R04420, EC 5.3.1.23). Catalysed by methylthioribose-1-phosphate isomerase: 111413327.
7) S-Methyl-5-thio-D-ribulose 1-phosphate <=> 2,3-Diketo-5-methylthiopentyl-1-phosphate. S-Methyl-5-thio-D-ribulose 1-phosphate <=> 2,3-Diketo-5-methylthiopentyl-1-phosphate + H2O (R07392, EC 4.2.1.109). Catalysed by methylthioribulose-1-phosphate dehydratase: 111418280.
8) 2,3-Diketo-5-methylthiopentyl-1-phosphate <=> 2-Hydroxy-3-keto-5-methylthiopentenyl-1-phosphate. Reaction R07393. No gene is listed for this step.
9) 2-Hydroxy-3-keto-5-methylthiopentenyl-1-phosphate <=> 1,2-Dihydroxy-5-(methylthio)pent-1-en-3-one. Reaction R07394. No gene is listed for this step.
10) 1,2-Dihydroxy-5-(methylthio)pent-1-en-3-one <=> 4-Methylthio-2-oxobutanoic acid. 1,2-Dihydroxy-5-(methylthio)pent-1-en-3-one + Oxygen <=> 4-Methylthio-2-oxobutanoic acid + Formate (R07364, EC 1.13.11.54). Catalysed by 1,2-dihydroxy-3-keto-5-methylthiopentene dioxygenase: Adi1 (111424841).
11) 4-Methylthio-2-oxobutanoic acid <=> L-Methionine. 4-Methylthio-2-oxobutanoic acid + L-Glutamate <=> L-Methionine + 2-Oxoglutarate (R07396, EC 2.6.1.5). Catalysed by tyrosine aminotransferase: Tat.

[GPI-anchor biosynthesis, core oligosaccharide (module M00065, partly present)]
1) 1-Phosphatidyl-D-myo-inositol <=> (GlcNAc)1 (Ino-P)1. UDP-N-acetyl-D-glucosamine + 1-Phosphatidyl-D-myo-inositol <=> UDP + G00143 (R05916, EC 2.4.1.198). Catalysed by phosphatidylinositol N-acetylglucosaminyltransferase subunit A: PIG-A (111414062); phosphatidylinositol N-acetylglucosaminyltransferase subunit C: PIG-C (139428939); phosphatidylinositol N-acetylglucosaminyltransferase subunit Q: PIG-Q (111422286).
2) (GlcNAc)1 (Ino-P)1 <=> (GlcN)1 (Ino-P)1. G00143 + H2O <=> G00144 + Acetate (R05917, EC 3.5.1.89). Catalysed by N-acetylglucosaminylphosphatidylinositol deacetylase: PIG-L (111415325).
3) (GlcN)1 (Ino-P)1 <=> (GlcN)1 (Ino(acyl)-P)1. G00144 + Palmitoyl-CoA <=> G00145 + CoA (R05918, EC 2.3.-.-). Catalysed by glucosaminylphosphatidylinositol acyltransferase: 111424884.
4) (GlcN)1 (Ino(acyl)-P)1 <=> (GlcN)1 (Ino(acyl)-P)1 (Man)1. Dolichyl phosphate D-mannose + G00145 <=> Dolichyl phosphate + G00146 (R05919, EC 2.4.1.-). Catalysed by GPI mannosyltransferase 1 subunit M: PIG-M (111421888); GPI mannosyltransferase 1 subunit X: 111421214.
5) (GlcN)1 (Ino(acyl)-P)1 (Man)1 <=> (GlcN)1 (Ino(acyl)-P)1 (Man)2. G00146 + Dolichyl phosphate D-mannose <=> G13128 + Dolichyl phosphate (R12350, EC 2.4.1.-). Catalysed by GPI mannosyltransferase 2: PIG-V (111427683).
6) (GlcN)1 (Ino(acyl)-P)1 (Man)2 <=> (GlcN)1 (Ino(acyl)-P)1 (Man)2 (EtN)1 (P)1. G13128 + Phosphatidylethanolamine <=> G00148 + 1,2-Diacyl-sn-glycerol (R12351, EC 2.7.-.-). Catalysed by GPI ethanolamine phosphate transferase 1: 111414264.
7) (GlcN)1 (Ino(acyl)-P)1 (Man)2 (EtN)1 (P)1 <=> (GlcN)1 (Ino(acyl)-P)1 (Man)3 (EtN)1 (P)1. Dolichyl phosphate D-mannose + G00148 <=> Dolichyl phosphate + G00149 (R05922, EC 2.4.1.-). Catalysed by GPI mannosyltransferase 3: PIG-B (111416456).
8) (GlcN)1 (Ino(acyl)-P)1 (Man)3 (EtN)1 (P)1 <=> (GlcN)1 (Ino(acyl)-P)1 (Man)3 (EtN)2 (P)2. Phosphatidylethanolamine + G00149 <=> 1,2-Diacyl-sn-glycerol + G13044 (R08107, EC 2.7.-.-). Catalysed by GPI ethanolamine phosphate transferase 3 subunit O: PIG-O (111422795).
9) (GlcN)1 (Ino(acyl)-P)1 (Man)3 (EtN)2 (P)2 <=> (GlcN)1 (Ino(acyl)-P)1 (Man)3 (EtN)3 (P)3. Reaction R12702. No gene is listed for this step.

[De novo pyrimidine biosynthesis, glutamine (+ PRPP) => UMP (module M00051, partly present)]
1) L-Glutamine <=> Carbamoyl phosphate. 2 ATP + L-Glutamine + HCO3- + H2O <=> 2 ADP + Orthophosphate + L-Glutamate + Carbamoyl phosphate (R00575, EC 6.3.5.5). Catalysed by carbamoyl-phosphate synthase / aspartate carbamoyltransferase / dihydroorotase: rudimentary (111425985).
2) Carbamoyl phosphate <=> N-Carbamoyl-L-aspartate. Carbamoyl phosphate + L-Aspartate <=> Orthophosphate + N-Carbamoyl-L-aspartate (R01397, EC 2.1.3.2). Catalysed by carbamoyl-phosphate synthase / aspartate carbamoyltransferase / dihydroorotase: rudimentary.
3) N-Carbamoyl-L-aspartate <=> (S)-Dihydroorotate. (S)-Dihydroorotate + H2O <=> N-Carbamoyl-L-aspartate (R01993, EC 3.5.2.3). Catalysed by carbamoyl-phosphate synthase / aspartate carbamoyltransferase / dihydroorotase: rudimentary.
4) (S)-Dihydroorotate <=> Orotate. (S)-Dihydroorotate + Quinone <=> Orotate + Hydroquinone (R01868, EC 1.3.5.2). Catalysed by dihydroorotate dehydrogenase: Dhod (111419996).
5) Orotate + 5-Phospho-alpha-D-ribose 1-diphosphate <=> Orotidine 5'-phosphate. Orotidine 5'-phosphate + Diphosphate <=> Orotate + 5-Phospho-alpha-D-ribose 1-diphosphate (R01870, EC 2.4.2.10). Catalysed by uridine monophosphate synthetase: r-l (111418359).
6) Orotidine 5'-phosphate <=> UMP. Orotidine 5'-phosphate <=> UMP + CO2 (R00965, EC 4.1.1.23). Catalysed by uridine monophosphate synthetase: r-l.

[Purine degradation, xanthine => urea (module M00546, partly present)]
1) Xanthine <=> Urate. Reaction R02103 (ry, 111425273, 111425274), as in step 7 of module M00958. Alternatively: Reaction R02107 (ry, 111425273, 111425274), as in step 7 of module M00958.
2) Urate <=> 5-Hydroxyisourate. Urate + Oxygen + H2O <=> 5-Hydroxyisourate + Hydrogen peroxide (R02106, EC 1.7.3.3). Catalysed by urate oxidase: 111422709, 111422711.
3) 5-Hydroxyisourate <=> 5-Hydroxy-2-oxo-4-ureido-2,5-dihydro-1H-imidazole-5-carboxylate. Reaction R06601. No gene is listed for this step.
4) 5-Hydroxy-2-oxo-4-ureido-2,5-dihydro-1H-imidazole-5-carboxylate <=> (S)-Allantoin. 5-Hydroxy-2-oxo-4-ureido-2,5-dihydro-1H-imidazole-5-carboxylate <=> (S)-Allantoin + CO2 (R06604, EC 4.1.1.97). Catalysed by 2-oxo-4-hydroxy-4-carboxy-5-ureidoimidazoline decarboxylase: 111413312.
5) (S)-Allantoin <=> Allantoate. (S)-Allantoin + H2O <=> Allantoate (R02425, EC 3.5.2.5). Catalysed by allantoinase: 111427534.
6) Allantoate <=> Urea. Allantoate + H2O <=> (S)-Ureidoglycolate + Urea (R02422, EC 3.5.3.4). Catalysed by allantoicase: 111426025.

[Heparan sulfate degradation (module M00078, partly present)]
1) Heparan sulfate <=> (GlcA)2 (GlcN)1 (GlcNAc)1 (LIdoA)1 (S)4. Heparan sulfate + H2O <=> Heparan sulfate + G13034 (R07811, EC 3.2.1.166). Catalysed by heparanase: 111415667.
2) (GlcA)2 (GlcN)1 (GlcNAc)1 (LIdoA)1 (S)4 <=> (GlcA)2 (GlcN)1 (GlcNAc)1 (LIdoA)1 (S)3. G13034 + H2O <=> G13035 + Sulfate (R07812, EC 3.1.6.13). Catalysed by iduronate 2-sulfatase: Ids (111415433).
3) (GlcA)2 (GlcN)1 (GlcNAc)1 (LIdoA)1 (S)3 <=> (GlcA)2 (GlcN)1 (GlcNAc)1 (S)3. Reaction R07813. No gene is listed for this step.
4) (GlcA)2 (GlcN)1 (GlcNAc)1 (S)3 <=> (GlcA)2 (GlcN)1 (GlcNAc)1 (S)2. G13036 + H2O <=> G13037 + Sulfate (R07814, EC 3.10.1.1). Catalysed by N-sulfoglucosamine sulfohydrolase: Sgsh (111426415).
5) (GlcA)2 (GlcN)1 (GlcNAc)1 (S)2 <=> (GlcA)2 (GlcNAc)2 (S)2. Acetyl-CoA + G13037 <=> CoA + G13038 (R07815, EC 2.3.1.78). Catalysed by heparan-alpha-glucosaminide N-acetyltransferase: 111425870, Hgsnat (111426029).
6) (GlcA)2 (GlcNAc)2 (S)2 <=> (GlcA)2 (GlcNAc)1 (S)2. G13038 + H2O <=> G13039 + N-Acetyl-D-glucosamine (R07816, EC 3.2.1.50). Catalysed by alpha-N-acetylglucosaminidase: Naglu (111426380).
7) (GlcA)2 (GlcNAc)1 (S)2 <=> (GlcA)2 (GlcNAc)1 (S)1. Reaction R07817. No gene is listed for this step.
8) (GlcA)2 (GlcNAc)1 (S)1 <=> (GlcA)1 (GlcNAc)1 (S)1. G13040 + H2O <=> G09660 + D-Glucuronate (R07818, EC 3.2.1.31). Catalysed by beta-glucuronidase: 111426118.
9) (GlcA)1 (GlcNAc)1 (S)1 <=> (GlcA)1 (GlcNAc)1. Reaction R07819. No gene is listed for this step.

[beta-Oxidation, peroxisome, VLCFA (module M00861, partly present)]
1) (6Z,9Z,12Z,15Z,18Z,21Z)-Tetracosahexaenoyl-CoA => (2E,6Z,9Z,12Z,15Z,18Z,21Z)-Tetracosaheptaenoyl-CoA. Reaction R07934. No gene is listed for this step.
2) (2E,6Z,9Z,12Z,15Z,18Z,21Z)-Tetracosaheptaenoyl-CoA => (3R,6Z,9Z,12Z,15Z,18Z,21Z)-3-Hydroxytetracosahexaenoyl-CoA. (3R,6Z,9Z,12Z,15Z,18Z,21Z)-3-Hydroxytetracosahexaenoyl-CoA <=> (2E,6Z,9Z,12Z,15Z,18Z,21Z)-Tetracosaheptaenoyl-CoA + H2O (R07935, EC 4.2.1.119). Catalysed by (3R)-3-hydroxyacyl-CoA dehydrogenase / 3a,7a,12a-trihydroxy-5b-cholest-24-enoyl-CoA hydratase / enoyl-CoA hydratase 2: 111423793.
3) (3R,6Z,9Z,12Z,15Z,18Z,21Z)-3-Hydroxytetracosahexaenoyl-CoA => (6Z,9Z,12Z,15Z,18Z,21Z)-3-Oxotetracosahexaenoyl-CoA. (3R,6Z,9Z,12Z,15Z,18Z,21Z)-3-Hydroxytetracosahexaenoyl-CoA + NAD+ <=> (6Z,9Z,12Z,15Z,18Z,21Z)-3-Oxotetracosahexaenoyl-CoA + NADH + H+ (R07936, EC 1.1.1.-). Catalysed by (3R)-3-hydroxyacyl-CoA dehydrogenase / 3a,7a,12a-trihydroxy-5b-cholest-24-enoyl-CoA hydratase / enoyl-CoA hydratase 2: 111423793.
4) (6Z,9Z,12Z,15Z,18Z,21Z)-3-Oxotetracosahexaenoyl-CoA => (4Z,7Z,10Z,13Z,16Z,19Z)-Docosahexaenoyl-CoA. (4Z,7Z,10Z,13Z,16Z,19Z)-Docosahexaenoyl-CoA + Acetyl-CoA <=> CoA + (6Z,9Z,12Z,15Z,18Z,21Z)-3-Oxotetracosahexaenoyl-CoA (R07937, EC 2.3.1.176). Catalysed by sterol carrier protein 2: 111413902, 139430969.
5) New starting compound: (6Z,9Z,12Z,15Z,18Z)-Tetracosapentaenoyl-CoA => (2E,6Z,9Z,12Z,15Z,18Z)-Tetracosahexaenoyl-CoA. Reaction R07950. No gene is listed for this step.
6) (2E,6Z,9Z,12Z,15Z,18Z)-Tetracosahexaenoyl-CoA => (3R,6Z,9Z,12Z,15Z,18Z)-3-Hydroxytetracosapentaenoyl-CoA. (3R,6Z,9Z,12Z,15Z,18Z)-3-Hydroxytetracosapentaenoyl-CoA <=> (2E,6Z,9Z,12Z,15Z,18Z)-Tetracosahexaenoyl-CoA + H2O (R07951, EC 4.2.1.119). Catalysed by (3R)-3-hydroxyacyl-CoA dehydrogenase / 3a,7a,12a-trihydroxy-5b-cholest-24-enoyl-CoA hydratase / enoyl-CoA hydratase 2: 111423793.
7) (3R,6Z,9Z,12Z,15Z,18Z)-3-Hydroxytetracosapentaenoyl-CoA => (6Z,9Z,12Z,15Z,18Z)-3-Oxotetracosapentaenoyl-CoA. (3R,6Z,9Z,12Z,15Z,18Z)-3-Hydroxytetracosapentaenoyl-CoA + NAD+ <=> (6Z,9Z,12Z,15Z,18Z)-3-Oxotetracosapentaenoyl-CoA + NADH + H+ (R07952, EC 1.1.1.-). Catalysed by (3R)-3-hydroxyacyl-CoA dehydrogenase / 3a,7a,12a-trihydroxy-5b-cholest-24-enoyl-CoA hydratase / enoyl-CoA hydratase 2: 111423793.
8) (6Z,9Z,12Z,15Z,18Z)-3-Oxotetracosapentaenoyl-CoA => (4Z,7Z,10Z,13Z,16Z)-Docosapentaenoyl-CoA. (4Z,7Z,10Z,13Z,16Z)-Docosapentaenoyl-CoA + Acetyl-CoA <=> CoA + (6Z,9Z,12Z,15Z,18Z)-3-Oxotetracosapentaenoyl-CoA (R07953, EC 2.3.1.176). Catalysed by sterol carrier protein 2: 111413902, 139430969.

[beta-Oxidation, peroxisome, tri/dihydroxycholestanoyl-CoA => choloyl/chenodeoxycholoyl-CoA (module M00862, partly present)]
1) (25S)-3alpha,7alpha,12alpha-Trihydroxy-5beta-cholestan-26-oyl-CoA <=> (24E)-3alpha,7alpha,12alpha-Trihydroxy-5beta-cholest-24-enoyl-CoA. Reaction R08735. No gene is listed for this step.
2) (24E)-3alpha,7alpha,12alpha-Trihydroxy-5beta-cholest-24-enoyl-CoA <=> (24R,25R)-3alpha,7alpha,12alpha,24-Tetrahydroxy-5beta-cholestanoyl-CoA. (24R,25R)-3alpha,7alpha,12alpha,24-Tetrahydroxy-5beta-cholestanoyl-CoA <=> (24E)-3alpha,7alpha,12alpha-Trihydroxy-5beta-cholest-24-enoyl-CoA + H2O (R04813, EC 4.2.1.107). Catalysed by (3R)-3-hydroxyacyl-CoA dehydrogenase / 3a,7a,12a-trihydroxy-5b-cholest-24-enoyl-CoA hydratase / enoyl-CoA hydratase 2: 111423793.
3) (24R,25R)-3alpha,7alpha,12alpha,24-Tetrahydroxy-5beta-cholestanoyl-CoA <=> 3alpha,7alpha,12alpha-Trihydroxy-5beta-24-oxocholestanoyl-CoA. (24R,25R)-3alpha,7alpha,12alpha,24-Tetrahydroxy-5beta-cholestanoyl-CoA + NAD+ <=> 3alpha,7alpha,12alpha-Trihydroxy-5beta-24-oxocholestanoyl-CoA + NADH + H+ (R04812, EC 1.1.1.-). Catalysed by (3R)-3-hydroxyacyl-CoA dehydrogenase / 3a,7a,12a-trihydroxy-5b-cholest-24-enoyl-CoA hydratase / enoyl-CoA hydratase 2: 111423793.
4) 3alpha,7alpha,12alpha-Trihydroxy-5beta-24-oxocholestanoyl-CoA <=> Choloyl-CoA. Propanoyl-CoA + Choloyl-CoA <=> CoA + 3alpha,7alpha,12alpha-Trihydroxy-5beta-24-oxocholestanoyl-CoA (R03719, EC 2.3.1.176). Catalysed by sterol carrier protein 2: 111413902, 139430969.
5) New starting compound: (25S)-3alpha,7alpha-Dihydroxy-5beta-cholestanoyl-CoA <=> (24E)-3alpha,7alpha-Dihydroxy-5beta-cholest-24-enoyl-CoA. Reaction R08740. No gene is listed for this step.
6) (24E)-3alpha,7alpha-Dihydroxy-5beta-cholest-24-enoyl-CoA <=> (24R,25R)-3alpha,7alpha,24-Trihydroxy-5beta-cholestanoyl-CoA. (24E)-3alpha,7alpha-Dihydroxy-5beta-cholest-24-enoyl-CoA + H2O <=> (24R,25R)-3alpha,7alpha,24-Trihydroxy-5beta-cholestanoyl-CoA (R04809, EC 4.2.1.107). Catalysed by (3R)-3-hydroxyacyl-CoA dehydrogenase / 3a,7a,12a-trihydroxy-5b-cholest-24-enoyl-CoA hydratase / enoyl-CoA hydratase 2: 111423793.
7) (24R,25R)-3alpha,7alpha,24-Trihydroxy-5beta-cholestanoyl-CoA <=> 3alpha,7alpha-Dihydroxy-5beta-24-oxocholestanoyl-CoA. (24R,25R)-3alpha,7alpha,24-Trihydroxy-5beta-cholestanoyl-CoA + NAD+ <=> 3alpha,7alpha-Dihydroxy-5beta-24-oxocholestanoyl-CoA + NADH + H+ (R04810, EC 1.1.1.-). Catalysed by (3R)-3-hydroxyacyl-CoA dehydrogenase / 3a,7a,12a-trihydroxy-5b-cholest-24-enoyl-CoA hydratase / enoyl-CoA hydratase 2: 111423793.
8) 3alpha,7alpha-Dihydroxy-5beta-24-oxocholestanoyl-CoA <=> Chenodeoxycholoyl-CoA. Propanoyl-CoA + Chenodeoxycholoyl-CoA <=> CoA + 3alpha,7alpha-Dihydroxy-5beta-24-oxocholestanoyl-CoA (R04811, EC 2.3.1.176). Catalysed by sterol carrier protein 2: 111413902, 139430969.

[Heme biosynthesis, bacteria, glutamyl-tRNA => coproporphyrin III => heme (module M00926, partly present)]
1) L-Glutamyl-tRNA(Glu) <=> (S)-4-Amino-5-oxopentanoate. Reaction R04109. No gene is listed for this step.
2) (S)-4-Amino-5-oxopentanoate <=> 5-Aminolevulinate. Reaction R02272. No gene is listed for this step.
3) 5-Aminolevulinate <=> Porphobilinogen. Reaction R00036 (Pbgs), as in step 2 of module M00868.
4) Porphobilinogen <=> Hydroxymethylbilane. Reaction R00084 (l(3)02640), as in step 3 of module M00868.
5) Hydroxymethylbilane <=> Uroporphyrinogen III. Reaction R03165 (111421560), as in step 4 of module M00868.
6) Uroporphyrinogen III <=> Coproporphyrinogen III. Reaction R03197 (Urod), as in step 5 of module M00868.
7) Coproporphyrinogen III <=> Coproporphyrin III. Coproporphyrinogen III + 3 Oxygen <=> Coproporphyrin III + 3 Hydrogen peroxide (R04178, EC 1.3.3.15). Catalysed by protoporphyrinogen/coproporphyrinogen III oxidase: Ppox.
8) Coproporphyrin III <=> Fe-coproporphyrin III. Fe-coproporphyrin III + 2 H+ <=> Coproporphyrin III + Fe2+ (R11329, EC 4.99.1.9). Catalysed by protoporphyrin/coproporphyrin ferrochelatase: FeCH.
9) Fe-coproporphyrin III <=> Heme. Reaction R11522. No gene is listed for this step.

[N-glycan biosynthesis, complex type (module M00075, partly present)]
1) (GlcNAc)3 (Man)5 (Asn)1 <=> (GlcNAc)3 (Man)3 (Asn)1. G00013 + 2 H2O <=> G00014 + 2 alpha-D-Mannose (R05984, EC 3.2.1.114). Catalysed by alpha-mannosidase II: alpha-Man-IIa (111420892).
2) (GlcNAc)3 (Man)3 (Asn)1 <=> (GlcNAc)4 (Man)3 (Asn)1. UDP-N-acetyl-D-glucosamine + G00014 <=> UDP + G00015 (R05985, EC 2.4.1.143). Catalysed by alpha-1,6-mannosyl-glycoprotein beta-1,2-N-acetylglucosaminyltransferase: Mgat2 (111425192), 139432593.
3) (GlcNAc)4 (Man)3 (Asn)1 <=> (GlcNAc)5 (Man)3 (Asn)1. UDP-N-acetyl-D-glucosamine + G00015 <=> UDP + G00019 (R05986, EC 2.4.1.144). Catalysed by beta-1,4-mannosyl-glycoprotein beta-1,4-N-acetylglucosaminyltransferase: Mgat3 (111418760).
4) From the product of step 2: (GlcNAc)4 (Man)3 (Asn)1 <=> (GlcNAc)5 (Man)3 (Asn)1. UDP-N-acetyl-D-glucosamine + G00015 <=> UDP + G00020 (R05987, EC 2.4.1.145). Catalysed by alpha-1,3-mannosylglycoprotein beta-1,4-N-acetylglucosaminyltransferase A/B: Mgat4a (111429096).
5) (GlcNAc)5 (Man)3 (Asn)1 <=> (GlcNAc)6 (Man)3 (Asn)1. Reaction R05991. No gene is listed for this step.
6) (GlcNAc)6 (Man)3 (Asn)1 <=> (GlcNAc)7 (Man)3 (Asn)1. Reaction R05992. No gene is listed for this step.
7) From the product of step 2: (GlcNAc)4 (Man)3 (Asn)1 <=> Core fucose. GDP-L-fucose + G00015 <=> GDP + Core fucose (R05988, EC 2.4.1.68). Catalysed by glycoprotein 6-alpha-L-fucosyltransferase: FucT6 (111414587).
8) Core fucose <=> (Gal)2 (GlcNAc)4 (LFuc)1 (Man)3 (Asn)1. Reaction R05989. No gene is listed for this step.
9) (Gal)2 (GlcNAc)4 (LFuc)1 (Man)3 (Asn)1 <=> DS 3. Reaction R05990. No gene is listed for this step.

[NAD biosynthesis, tryptophan => quinolinate => NAD (module M00912, partly present)]
1) L-Tryptophan <=> L-Formylkynurenine. L-Tryptophan + Oxygen <=> L-Formylkynurenine (R00678, EC 1.13.11.11). Catalysed by tryptophan 2,3-dioxygenase: v (111428057).
2) L-Formylkynurenine <=> L-Kynurenine. L-Formylkynurenine + H2O <=> Formate + L-Kynurenine (R01959, EC 3.5.1.9). Catalysed by arylformamidase: 111428333.
3) L-Kynurenine <=> 3-Hydroxy-L-kynurenine. L-Kynurenine + Oxygen + NADPH + H+ <=> 3-Hydroxy-L-kynurenine + NADP+ + H2O (R01960, EC 1.14.13.9). Catalysed by kynurenine 3-monooxygenase: cn (111417298).
4) 3-Hydroxy-L-kynurenine <=> 3-Hydroxyanthranilate. Reaction R02668. No gene is listed for this step.
5) 3-Hydroxyanthranilate <=> 2-Amino-3-carboxymuconate semialdehyde. Reaction R02665. No gene is listed for this step.
6) 2-Amino-3-carboxymuconate semialdehyde <=> Quinolinate. Quinolinate + H2O <=> 2-Amino-3-carboxymuconate semialdehyde (R04293). Non-enzymatic.
7) Quinolinate <=> Nicotinate D-ribonucleotide. Reaction R03348. No gene is listed for this step.
8) Nicotinate D-ribonucleotide <=> Deamino-NAD+. ATP + Nicotinate D-ribonucleotide <=> Diphosphate + Deamino-NAD+ (R03005, EC 2.7.7.1, 2.7.7.18). Catalysed by nicotinamide mononucleotide adenylyltransferase: Nmnat (111427394).
9) Deamino-NAD+ <=> NAD+. ATP + Deamino-NAD+ + L-Glutamine + H2O <=> AMP + Diphosphate + NAD+ + L-Glutamate (R00257, EC 6.3.5.1). Catalysed by NAD+ synthase (glutamine-hydrolysing): Nadsyn (111413616).

[Catecholamine biosynthesis, tyrosine => dopamine => noradrenaline => adrenaline (module M00042, partly present)]
1) L-Tyrosine <=> 3,4-Dihydroxy-L-phenylalanine. L-Tyrosine + Oxygen <=> 3,4-Dihydroxy-L-phenylalanine + H2O (R00731, EC 1.14.18.1). Catalysed by tyrosinase: 111419356. Alternatively: Tetrahydrobiopterin + L-Tyrosine + Oxygen <=> 3,4-Dihydroxy-L-phenylalanine + Dihydrobiopterin + H2O (R01815, EC 1.14.16.2). Catalysed by tyrosine 3-monooxygenase: ple (111418800).
2) 3,4-Dihydroxy-L-phenylalanine <=> Dopamine. 3,4-Dihydroxy-L-phenylalanine <=> Dopamine + CO2 (R02080, EC 4.1.1.28). Catalysed by aromatic-L-amino-acid/L-tryptophan decarboxylase: 111413954, Ddc (111414048).
3) Dopamine <=> L-Noradrenaline. Dopamine + 2 Ascorbate + Oxygen <=> L-Noradrenaline + 2 Monodehydroascorbate + H2O (R02535, EC 1.14.17.1). Catalysed by dopamine beta-monooxygenase: Tbh (111417408).
4) L-Noradrenaline <=> L-Adrenaline. Reaction R02533. No gene is listed for this step.

[N-glycan precursor trimming (module M00073, partly present)]
1) (Glc)3 (GlcNAc)2 (Man)9 (Asn)1 <=> (Glc)2 (GlcNAc)2 (Man)9 (Asn)1. H2O + G00009 <=> beta-D-Glucose + G00171 (R05979, EC 3.2.1.106). Catalysed by mannosyl-oligosaccharide glucosidase: GCS1 (111428326).
2) (Glc)2 (GlcNAc)2 (Man)9 (Asn)1 <=> (Glc)1 (GlcNAc)2 (Man)9 (Asn)1. H2O + G00171 <=> D-Glucose + G00010 (R05980, EC 3.2.1.207). Catalysed by mannosyl-oligosaccharide alpha-1,3-glucosidase: 111413771.
3) (Glc)1 (GlcNAc)2 (Man)9 (Asn)1 <=> (GlcNAc)2 (Man)9 (Asn)1. H2O + G00010 <=> D-Glucose + G00011 (R05981, EC 3.2.1.207). Catalysed by mannosyl-oligosaccharide alpha-1,3-glucosidase: 111413771.
4) (GlcNAc)2 (Man)9 (Asn)1 <=> (GlcNAc)2 (Man)8 (Asn)1. H2O + G00011 <=> D-Mannose + G10694 (R06722, EC 3.2.1.209). Catalysed by endoplasmic reticulum Man9GlcNAc2 1,2-alpha-mannosidase: alpha-Man-Ib (111428171).
5) (GlcNAc)2 (Man)8 (Asn)1 <=> (GlcNAc)2 (Man)5 (Asn)1. Reaction R12479. No gene is listed for this step.

[Lipoic acid biosynthesis, plants and bacteria, octanoyl-ACP => dihydrolipoyl-E2/H (module M00881, partly present)]
1) Octanoyl-[acp] <=> [Lipoyl-carrier protein E2]-N6-octanoyl-L-lysine. Octanoyl-[acp] + Lipoyl-carrier protein E2 <=> [Lipoyl-carrier protein E2]-N6-octanoyl-L-lysine + Acyl-carrier protein (R12427, EC 2.3.1.181). Catalysed by lipoyltransferase 1: Lipt1.
2) [Lipoyl-carrier protein E2]-N6-octanoyl-L-lysine <=> Enzyme N6-(dihydrolipoyl)lysine. [Lipoyl-carrier protein E2]-N6-octanoyl-L-lysine + [Fe-S] cluster scaffold protein carrying a [4Fe-4S]2+ cluster + 2 S-Adenosyl-L-methionine + 2 Reduced [2Fe-2S] ferredoxin + 8 H+ <=> Enzyme N6-(dihydrolipoyl)lysine + [Fe-S] cluster scaffold protein + 2 Hydrogen sulfide + 4 Fe2+ + 2 L-Methionine + 2 5'-Deoxyadenosine + 2 Oxidized [2Fe-2S] ferredoxin (R12423, EC 2.8.1.8). Catalysed by lipoyl synthase: Las.
3) From the substrate of step 1: Octanoyl-[acp] <=> [Glycine cleavage system H]-N6-octanoyl-L-lysine. Reaction R12428 (Lipt2), as in step 1 of module M00883.
4) [Glycine cleavage system H]-N6-octanoyl-L-lysine <=> Dihydrolipoylprotein. Reaction R12424 (Las), as in step 2 of module M00883.

[GDP-D-Rha4N biosynthesis, Fru-6P => GDP-D-Rha4N (module M01006, partly present)]
1) D-Fructose 6-phosphate <=> D-Mannose 6-phosphate. D-Mannose 6-phosphate <=> D-Fructose 6-phosphate (R00772, EC 5.3.1.8). Catalysed by mannose-6-phosphate isomerase: Mpi (111428472).
2) D-Mannose 6-phosphate <=> D-Mannose 1-phosphate. Reaction R01818 (Pmm2), as in step 2 of module M01015.
3) D-Mannose 1-phosphate <=> GDP-mannose. Reaction R00885 (Gmppb, Gmppa), as in step 3 of module M01015.
4) GDP-mannose <=> GDP-4-dehydro-6-deoxy-D-mannose. GDP-mannose <=> GDP-4-dehydro-6-deoxy-D-mannose + H2O (R00888, EC 4.2.1.47). Catalysed by GDPmannose 4,6-dehydratase: Gmd (111420495).
5) GDP-4-dehydro-6-deoxy-D-mannose <=> GDP-4-amino-4,6-dideoxy-alpha-D-mannose. Reaction R10460. No gene is listed for this step.

[Melatonin biosynthesis, animals, tryptophan => serotonin => melatonin (module M00037, partly present)]
1) L-Tryptophan <=> 5-Hydroxy-L-tryptophan. Tetrahydrobiopterin + L-Tryptophan + Oxygen <=> 5-Hydroxy-L-tryptophan + Dihydrobiopterin + H2O (R01814, EC 1.14.16.4). Catalysed by tryptophan 5-monooxygenase: Trhn (111419229).
2) 5-Hydroxy-L-tryptophan <=> Serotonin. 5-Hydroxy-L-tryptophan <=> Serotonin + CO2 (R02701, EC 4.1.1.28). Catalysed by aromatic-L-amino-acid/L-tryptophan decarboxylase: 111413954, Ddc.
3) Serotonin <=> N-Acetylserotonin. Acetyl-CoA + Serotonin <=> CoA + N-Acetylserotonin (R02911, EC 2.3.1.87). Catalysed by arylalkylamine N-acetyltransferase: 111427395, 111427414.
4) N-Acetylserotonin <=> Melatonin. Reaction R03130. No gene is listed for this step.

[Dermatan sulfate degradation (module M00076, partly present)]
1) Dermatan sulfate <=> (GalNAc)2 (GlcA)1 (LIdoA)1 (S)3. Reaction R07820. No gene is listed for this step.
2) (GalNAc)2 (GlcA)1 (LIdoA)1 (S)3 <=> (GalNAc)2 (GlcA)1 (LIdoA)1 (S)2. G13041 + H2O <=> G13042 + Sulfate (R07821, EC 3.1.6.13). Catalysed by iduronate 2-sulfatase: Ids.
3) (GalNAc)2 (GlcA)1 (LIdoA)1 (S)2 <=> (GalNAc)2 (GlcA)1 (S)2. Reaction R07822. No gene is listed for this step.
4) (GalNAc)2 (GlcA)1 (S)2 <=> (GalNAc)2 (GlcA)1 (S)1. G12336 + H2O <=> G13043 + Sulfate (R07823, EC 3.1.6.12). Catalysed by arylsulfatase B: 111417801, 111423022, 111424228, 111427329, 111427343, 111428760.
5) (GalNAc)2 (GlcA)1 (S)1 <=> DWA-2. G13043 + H2O <=> DWA-2 + N-Acetylgalactosamine (R07824, EC 3.2.1.35). Catalysed by hyaluronoglucosaminidase: 111424977.

[Proline metabolism (module M00972, partly present)]
1) L-Ornithine <=> L-Glutamate 5-semialdehyde. L-Ornithine + 2-Oxoglutarate <=> L-Glutamate 5-semialdehyde + L-Glutamate (R00667, EC 2.6.1.13). Catalysed by ornithine--oxo-acid transaminase: 111413206, 111413223, 111421970.
2) L-Glutamate 5-semialdehyde <=> (S)-1-Pyrroline-5-carboxylate. L-Glutamate 5-semialdehyde <=> (S)-1-Pyrroline-5-carboxylate + H2O (R03314). Non-enzymatic.
3) (S)-1-Pyrroline-5-carboxylate <=> L-Proline. L-Proline + NAD+ <=> (S)-1-Pyrroline-5-carboxylate + NADH + H+ (R01248, EC 1.5.1.2). Catalysed by pyrroline-5-carboxylate reductase: 111424037, 111424049, P5cr-2. Alternatively: Reaction R01251 (111424037, 111424049, P5cr-2), as in step 4 of module M00015.
4) L-Proline <=> (S)-1-Pyrroline-5-carboxylate. Reaction R01253. No gene is listed for this step.

[GABA (gamma-Aminobutyrate) shunt (module M00027, partly present)]
1) L-Glutamate <=> 4-Aminobutanoate. L-Glutamate <=> 4-Aminobutanoate + CO2 (R00261, EC 4.1.1.15). Catalysed by glutamate decarboxylase: Gad1 (111423851).
2) 4-Aminobutanoate <=> Succinate semialdehyde. 4-Aminobutanoate + 2-Oxoglutarate <=> Succinate semialdehyde + L-Glutamate (R01648, EC 2.6.1.19). Catalysed by 4-aminobutyrate aminotransferase / (S)-3-amino-2-methylpropionate transaminase: 111421195.
3) Succinate semialdehyde <=> Succinate. Reaction R00713 or R00714. No gene is listed for this step.

[Phosphatidylethanolamine (PE) biosynthesis, PA => PS => PE (module M00093, partly present)]
1) Phosphatidate <=> CDP-diacylglycerol. CTP + Phosphatidate <=> Diphosphate + CDP-diacylglycerol (R01799, EC 2.7.7.41). Catalysed by phosphatidate cytidylyltransferase: Cds (111420193), 111424815.
2) CDP-diacylglycerol <=> Phosphatidylserine. Reaction R01800. No gene is listed for this step.
3) Phosphatidylserine <=> Phosphatidylethanolamine. Phosphatidylserine <=> Phosphatidylethanolamine + CO2 (R02055, EC 4.1.1.65). Catalysed by phosphatidylserine decarboxylase: Pisd (111428505).

[Further reactions]
  (25R)-3alpha,7alpha,12alpha-Trihydroxy-5beta-cholestan-26-oyl-CoA <=> (25S)-3alpha,7alpha,12alpha-Trihydroxy-5beta-cholestan-26-oyl-CoA (R08734, EC 5.1.99.4). Catalysed by alpha-methylacyl-CoA racemase: Amacr (111427711).
  (25R)-3alpha,7alpha-Dihydroxy-5beta-cholestanoyl-CoA <=> (25S)-3alpha,7alpha-Dihydroxy-5beta-cholestanoyl-CoA (R08739, EC 5.1.99.4). Catalysed by alpha-methylacyl-CoA racemase: Amacr.
  24-Ethylidenelophenol <=> 4alpha-Carboxy-stigmasta-7,24(24(1))-dien-3beta-ol. 24-Ethylidenelophenol + 6 Ferrocytochrome b5 + 3 Oxygen + 6 H+ <=> 4alpha-Carboxy-stigmasta-7,24(24(1))-dien-3beta-ol + 6 Ferricytochrome b5 + 4 H2O (R12379, EC 1.14.18.11). Catalysed by plant 4alpha-monomethylsterol monooxygenase: 111419873.
  Isofucosterol <=> beta-Sitosterol. Isofucosterol + NADPH + H+ <=> beta-Sitosterol + NADP+ (R07488, EC 1.3.1.-). Catalysed by Delta24-sterol reductase: 111422661, 111425659.
  24-Methylenelophenol <=> 3beta-Hydroxyergosta-7,24(24(1))-dien-4alpha-carboxylate. 24-Methylenelophenol + 6 Ferrocytochrome b5 + 3 Oxygen + 6 H+ <=> 3beta-Hydroxyergosta-7,24(24(1))-dien-4alpha-carboxylate + 6 Ferricytochrome b5 + 4 H2O (R12378, EC 1.14.18.11). Catalysed by plant 4alpha-monomethylsterol monooxygenase: 111419873.
  24-Methylenecholesterol <=> Campesterol. 24-Methylenecholesterol + NADPH + H+ <=> Campesterol + NADP+ (R07493, EC 1.3.1.-). Catalysed by Delta24-sterol reductase: 111422661, 111425659.
  (3S)-Citramalyl-CoA <=> Acetyl-CoA + Pyruvate (R00237, EC 4.1.3.25). Catalysed by (S)-citramalyl-CoA lyase: 111420191.
  4,4-Dimethyl-5alpha-cholesta-8,14,24-trien-3beta-ol <=> 14-Demethyllanosterol. 14-Demethyllanosterol + NADP+ <=> 4,4-Dimethyl-5alpha-cholesta-8,14,24-trien-3beta-ol + NADPH + H+ (R05639, EC 1.3.1.70). Catalysed by Delta14-sterol reductase (lamin-B receptor): 111429073.
  Zymosterol <=> 5alpha-Cholest-8-en-3beta-ol. Zymosterol + NADPH + H+ <=> 5alpha-Cholest-8-en-3beta-ol + NADP+ (R07498, EC 1.3.1.72). Catalysed by Delta24-sterol reductase: 111422661, 111425659.
  4-Coumarate <=> p-Coumaroyl-CoA. ATP + 4-Coumarate + CoA <=> AMP + Diphosphate + p-Coumaroyl-CoA (R01616, EC 6.2.1.12). Catalysed by 4-coumarate--CoA ligase: 111416031, 111418321, 111419709, 111420290, 111421120, 111421121, 111422430, 111423855, 111424145, 111427971.
